Pathway: Degradation of aromatic compounds - Reinekea forsetii
KEGG pathway rfo01220
Organism: Reinekea forsetii (Prokaryotes > Bacteria > other Gammaproteobacteria > Reinekea)
Derived from the reference map by orthology, which does not show that the pathway is active here.
Class: Pathway map

Microorganisms are known to be capable of degrading diverse chemical substances including man-made chemicals in the environment that are mostly aromatic compounds. This diagram illustrates combination patterns of reaction modules for biodegradation of aromatic compounds, consisting of three main types of ring dihydroxylation modules, followed by meta- or ortho-cleavage modules, together with an optional preprocessing module for converting methyl group to carboxyl group on the aromatic ring.

Reactions:
  2-Hydroxy-2,4-pentadienoate => 4-Hydroxy-2-oxopentanoate. 2-Hydroxy-2,4-pentadienoate + H2O <=> 4-Hydroxy-2-oxopentanoate (R02601, EC 4.2.1.80). Catalysed by 2-keto-4-pentenoate hydratase: REIFOR_02913.
  Acetaldehyde => Acetyl-CoA. Acetaldehyde + CoA + NAD+ <=> Acetyl-CoA + NADH + H+ (R00228, EC 1.2.1.10). Catalysed by acetaldehyde dehydrogenase / alcohol dehydrogenase: REIFOR_03045.
  2-Hydroxy-5-carboxymethylmuconate semialdehyde => 5-Carboxymethyl-2-hydroxymuconate. 2-Hydroxy-5-carboxymethylmuconate semialdehyde + NAD+ + H2O <=> 5-Carboxymethyl-2-hydroxymuconate + NADH + H+ (R04418, EC 1.1.1.312). Catalysed by 2-hydroxy-4-carboxymuconate semialdehyde hemiacetal dehydrogenase: REIFOR_00532.
  2-Carboxy-2,5-dihydro-5-oxofuran-2-acetate => 2-Oxo-2,3-dihydrofuran-5-acetate. 2-Carboxy-2,5-dihydro-5-oxofuran-2-acetate <=> 2-Oxo-2,3-dihydrofuran-5-acetate + CO2 (R03470, EC 4.1.1.44). Catalysed by 4-carboxymuconolactone decarboxylase: REIFOR_00610.
  4-Hydroxybenzoate => 3,4-Dihydroxybenzoate. 4-Hydroxybenzoate + Oxygen + NADPH + H+ <=> 3,4-Dihydroxybenzoate + NADP+ + H2O (R01298, EC 1.14.13.2). Catalysed by p-hydroxybenzoate 3-monooxygenase: REIFOR_00554.
  2-Hydroxy-5-carboxymethylmuconate semialdehyde => 5-Carboxymethyl-2-hydroxymuconate. 2-Hydroxy-5-carboxymethylmuconate semialdehyde + NADP+ + H2O <=> 5-Carboxymethyl-2-hydroxymuconate + NADPH + H+ (R04419, EC 1.1.1.312). Catalysed by 2-hydroxy-4-carboxymuconate semialdehyde hemiacetal dehydrogenase: REIFOR_00532.
  Phenol => 4-Hydroxybenzoate. 4-Hydroxybenzoate <=> Phenol + CO2 (R01238, EC 4.1.1.61). Catalysed by flavin prenyltransferase: REIFOR_00442.
  1-Hydroxymethylnaphthalene => 1-Naphthaldehyde. 1-Hydroxymethylnaphthalene + NAD+ <=> 1-Naphthaldehyde + NADH + H+ (R06917, EC 1.1.1.1). Catalysed by acetaldehyde dehydrogenase / alcohol dehydrogenase: REIFOR_03045.
  (2-Naphthyl)methanol => 2-Naphthaldehyde. (2-Naphthyl)methanol + NAD+ <=> 2-Naphthaldehyde + NADH + H+ (R06927, EC 1.1.1.1). Catalysed by acetaldehyde dehydrogenase / alcohol dehydrogenase: REIFOR_03045.
